One subsystem of EMBL GEMs Comamonas terrigena NBRC 13299, a genome-scale metabolic model of Comamonas terrigena NBRC 13299: 11 reactions and 8 genes.
The model file names no subsystems; reactions are grouped by the subsystem or pathway that their identifiers have in BiGG, VMH, KEGG or MetaCyc, so a group may be only a fragment of its pathway.

- Glycolaldehyde + H2O + NAD+ -> Glycolate + 2 H+ + NADH in the cytosol. Glycolaldehyde dehydrogenase (EC 1.2.1.21), encoded by CT3_RS07150 [WP_066536223_1].
- 5,10-Methylenetetrahydrofolate + NADP+ <-> 5,10-Methenyltetrahydrofolate + NADPH in the cytosol. Methylenetetrahydrofolate dehydrogenase (NADP) (EC 1.5.1.5), encoded by folD [WP_066532289_1].
- H2O + 5,10-Methenyltetrahydrofolate <-> 10-Formyltetrahydrofolate + H+ in the cytosol. Methenyltetrahydrofolate cyclohydrolase (EC 3.5.4.9), encoded by folD [WP_066532289_1].
- 10-Formyltetrahydrofolate + H2O -> Formate + H+ + 5,6,7,8-Tetrahydrofolate in the cytosol. Formyltetrahydrofolate deformylase (EC 3.5.1.10), encoded by purU [WP_066541228_1].
- H2O + 5,10-Methenyltetrahydrofolate -> 5-Formyltetrahydrofolate + H+ in the cytosol. Tetrahydrofolate aminomethyltransferase (EC 2.1.2.10), encoded by glyA [WP_066533884_1].
- 5-Formyltetrahydrofolate + H+ -> H2O + 5,10-Methenyltetrahydrofolate in the cytosol. Aminomethyltransferase (EC 2.1.2.10), encoded by CT3_RS18675 [WP_066541015_1].
- 5-Formyltetrahydrofolate + L-Glutamate + H+ -> 5,6,7,8-Tetrahydrofolate + N-Formyl-L-glutamate in the cytosol. 5-Formyltetrahydrofolate (EC 2.1.2.5), no gene assigned.
- 5,10-Methylenetetrahydrofolate + NAD+ -> 5,10-Methenyltetrahydrofolate + NADH in the cytosol. Methylenetetrahydrofolate dehydrogenase  NAD (EC 1.5.1.15), encoded by CT3_RS12975 [WP_066533163_1].
- 2 H+ + 5,10-Methylenetetrahydrofolate + NADPH -> 5-Methyltetrahydrofolate + NADP+ in the cytosol. 5 10 methylenetetrahydrofolatereductase  NADPH (EC 1.5.1.20), encoded by metF [WP_066540041_1].
- 7,8-Dihydrofolate + NADP+ <-> NADPH + Folate in the cytosol. Dihydrofolate reductase, no gene assigned.
- NADPH + Folate -> 7,8-Dihydrofolate + NADP+ in the cytosol. Folate reductase (EC 1.5.1.3), encoded by WP_066534050.1.

Genes: WP_066534050.1, CT3_RS18675, purU, CT3_RS07150, folD, CT3_RS12975, metF, glyA

Subsystem: Folate Metabolism